Histidine metabolism in Thermosipho africanus (strain TCF52B)
Subsystem of Path2Models BMID000000140764, a genome-scale metabolic model of Thermosipho africanus (strain TCF52B). It holds 17 reactions and 11 genes.
The model assigns no subsystems; reactions are grouped by the KEGG pathway of their KEGG reaction, so a group may be only a fragment of its pathway. Arrows are two-way because the pipeline did not curate directions.

- H(+) + H2O + 4-Imidazolone-5-propanoate <=> H(+) + N-formimidoyl-L-glutamate(1-) in the intracellular. 4-imidazolone-5-propanoate amidohydrolase (EC 3.5.2.7), encoded by THA_445 or MetaCyc_GJOH_453_MONOMER. KEGG R02288.
- L-glutamate + 5-formimidoyltetrahydrofolate(2-) <=> N-formimidoyl-L-glutamate(1-) + (6S)-5,6,7,8-tetrahydrofolate in the intracellular. 5-Formiminotetrahydrofolate:L-glutamate N-formiminotransferase (EC 2.1.2.5, 4.3.1.4), encoded by THA_1560 or MetaCyc_GJOH_1596_MONOMER. KEGG R02287.
- H2O + N-formimidoyl-L-glutamate(1-) <=> formamide + L-glutamate in the intracellular. N-Formimino-L-glutamate formiminohydrolase (EC 3.5.3.8), encoded by THA_1560. KEGG R02285.
- 3-(imidazol-4-yl)-2-oxopropyl phosphate(2-) + L-glutamate <=> L-histidinol phosphate(1-) + 2-oxoglutarate in the intracellular. 5-Amino-2-oxopentanoate:2-oxoglutarate aminotransferase (EC 2.6.1.9), encoded by THA_1040. KEGG R03243.
- H(+) + H2O + 4-oxoglutaramate <=> H(+) + NH4(+) + 2-oxoglutarate in the intracellular. R00270, no gene assigned. KEGG R00270.
- NH4(+) + trans-urocanate <=> L-histidine zwitterion in the intracellular. L-histidine ammonia-lyase (urocanate-forming) (EC 4.3.1.3), encoded by THA_91 or MetaCyc_GJOH_93_MONOMER. KEGG R01168.
- H2O + L-histidinal + NAD(+) <=> 2 H(+) + NADH(2-) + L-histidine zwitterion in the intracellular. L-histidinal:NAD+ oxidoreductase (EC 1.1.1.23), no gene assigned. KEGG R01163.
- H(+) + NADH(2-) + L-histidinal <=> L-histidinol(1+) + NAD(+) in the intracellular. L-Histidinol:NAD+ oxidoreductase (EC 1.1.1.23), no gene assigned. KEGG R03012.
- L-histidinol(1+) + phosphate <=> L-histidinol phosphate(1-) + H2O in the intracellular. L-Histidinol-phosphate phosphohydrolase (EC 3.1.3.15), encoded by THA_992 or MetaCyc_GJOH_1022_MONOMER. KEGG R03013.
- H(+) + D-erythro-1-(imidazol-4-yl)glycerol 3-phosphate(2-) + 5-amino-1-(5-phospho-D-ribosyl)imidazole-4-carboxamide(2-) + L-glutamate <=> 5-[(5-phospho-1-deoxy-D-ribulos-1-ylimino)methylamino]-1-(5-phospho-D-ribosyl)imidazole-4-carboxamide + L-glutamine zwitterion in the intracellular. R04558 (EC 2.4.2.-, 4.1.3.-), no gene assigned. KEGG R04558.
- 1-(5-phospho-D-ribosyl)-5-[(5-phospho-D-ribosylamino)methylideneamino]imidazole-4-carboxamide(4-) <=> 5-[(5-phospho-1-deoxy-D-ribulos-1-ylimino)methylamino]-1-(5-phospho-D-ribosyl)imidazole-4-carboxamide in the intracellular. N-(5'-Phospho-D-ribosylformimino)-5-amino-1- (5''-phospho-D-ribosyl)-4-imidazolecarboxamide ketol-isomerase (EC 5.3.1.16), no gene assigned. KEGG R04640.
- H(+) + 4-Imidazolone-5-propanoate <=> H(+) + H2O + trans-urocanate in the intracellular. 4,5-Dihydro-4-oxo-5-imidazolepropanoate hydro-lyase (EC 4.2.1.49), encoded by THA_189 or MetaCyc_GJOH_194_MONOMER. KEGG R02914.
- ATP + 5-phosphoribosyl diphosphate <=> diphosphate(3-) + 1-(5-phospho-D-ribosyl)-ATP in the intracellular. 1-(5-phospho-D-ribosyl)-ATP:diphosphate phospho-alpha-D-ribosyl-transferase (EC 2.4.2.17), no gene assigned. KEGG R01071.
- H(+) + diphosphate(3-) + 1-(5-phosphoribosyl)-5'-AMP <=> 1-(5-phospho-D-ribosyl)-ATP + H2O in the intracellular. Phosphoribosyl-ATP pyrophosphohydrolase (EC 3.6.1.31), no gene assigned. KEGG R04035.
- 1-(5-phospho-D-ribosyl)-5-[(5-phospho-D-ribosylamino)methylideneamino]imidazole-4-carboxamide(4-) <=> 1-(5-phosphoribosyl)-5'-AMP + H2O in the intracellular. 1-(5-phospho-D-ribosyl)-AMP 1,6-hydrolase (EC 3.5.4.19), no gene assigned. KEGG R04037.
- 3-(imidazol-4-yl)-2-oxopropyl phosphate(2-) + H2O <=> D-erythro-1-(imidazol-4-yl)glycerol 3-phosphate(2-) in the intracellular. D-erythro-1-(Imidazol-4-yl)glycerol 3-phosphate hydro-lyase (EC 4.2.1.19), no gene assigned. KEGG R03457.
- H(+) + H2O + 4-Imidazolone-5-propanoate <=> H(+) + formyl-isoglutamine in the intracellular. R04282, no gene assigned. KEGG R04282.